# Carbon fixation pathways in prokaryotes - Acinetobacter sp. AS23
KEGG pathway aasz00720
Organism: Acinetobacter sp. AS23 (Prokaryotes > Bacteria > other Gammaproteobacteria > Acinetobacter)
Derived from the reference map by orthology, which does not show that the pathway is active here.
Only part of this genome's gene assignments is listed here.
Class: Metabolism > Energy metabolism

[Phosphate acetyltransferase-acetate kinase pathway, acetyl-CoA => acetate (module M00579, complete in this genome)]
1) Acetyl-CoA <=> Acetyl phosphate. Acetyl-CoA + Orthophosphate <=> CoA + Acetyl phosphate (R00230, EC 2.3.1.8). Catalysed by phosphate acetyltransferase: pta (K6I41_16535).
2) Acetyl phosphate <=> Acetate. ATP + Acetate <=> ADP + Acetyl phosphate (R00315, EC 2.7.2.1). Catalysed by acetate kinase: K6I41_16530.

[Further reactions]
- Acetyl-CoA => Malonyl-CoA. ATP + Acetyl-CoA + HCO3- <=> ADP + Orthophosphate + Malonyl-CoA (R00742, EC 6.4.1.2). Catalysed by acetyl-CoA carboxylase, biotin carboxylase subunit: accC (K6I41_07180); acetyl-CoA carboxylase carboxyl transferase subunit beta: accD (K6I41_03000); acetyl-CoA carboxylase biotin carboxyl carrier protein: K6I41_07185.
- Succinate <=> Fumarate. Quinone + Succinate <=> Hydroquinone + Fumarate (R02164, EC 1.3.5.1). Catalysed by succinate dehydrogenase flavoprotein subunit: sdhA (K6I41_03890); succinate dehydrogenase membrane anchor subunit: sdhD (K6I41_03885).
- Fumarate <=> (S)-Malate. (S)-Malate <=> Fumarate + H2O (R01082, EC 4.2.1.2). Catalysed by fumarate hydratase, class II: fumC (K6I41_07345).
- Phosphoenolpyruvate => Oxaloacetate. Orthophosphate + Oxaloacetate <=> H2O + Phosphoenolpyruvate + CO2 (R00345, EC 4.1.1.31). Catalysed by phosphoenolpyruvate carboxylase: ppc (K6I41_00150).
- Succinate => Succinyl-CoA. ATP + Succinate + CoA <=> ADP + Orthophosphate + Succinyl-CoA (R00405, EC 6.2.1.5). Catalysed by succinyl-CoA synthetase alpha subunit: sucD (K6I41_03930); succinyl-CoA synthetase beta subunit: sucC (K6I41_03925).
- 2-Oxoglutarate => Isocitrate. Isocitrate + NADP+ <=> 2-Oxoglutarate + CO2 + NADPH + H+ (R00267, EC 1.1.1.42). Catalysed by isocitrate dehydrogenase: K6I41_04920.
- 10-Formyltetrahydrofolate => 5,10-Methenyltetrahydrofolate. 5,10-Methenyltetrahydrofolate + H2O <=> 10-Formyltetrahydrofolate + H+ (R01655, EC 3.5.4.9). Catalysed by methylenetetrahydrofolate dehydrogenase (NADP+) / methenyltetrahydrofolate cyclohydrolase: folD (K6I41_04065).
- 5,10-Methenyltetrahydrofolate => 5,10-Methylenetetrahydrofolate. 5,10-Methylenetetrahydrofolate + NADP+ <=> 5,10-Methenyltetrahydrofolate + NADPH (R01220, EC 1.5.1.5). Catalysed by methylenetetrahydrofolate dehydrogenase (NADP+) / methenyltetrahydrofolate cyclohydrolase: folD.
- 5,10-Methylenetetrahydrofolate => 5-Methyltetrahydrofolate. 5-Methyltetrahydrofolate + NAD+ <=> 5,10-Methylenetetrahydrofolate + NADH + H+ (R07168, EC 1.5.1.54). Catalysed by methylenetetrahydrofolate reductase (NADH): metF (K6I41_05525).

[Modules complete in this genome]
- Phosphate acetyltransferase-acetate kinase pathway, acetyl-CoA => acetate (M00579)
